Organism: Mus musculus
Category: Metabolite Pathway / Metabolic
Propagated by homology from SMP0018218

## Summary
A triglyceride (TG, triacylglycerol, TAG, or triacylglyceride) is an ester derived from glycerol and three fatty acids. Triglycerides are the main constituents of body fat in humans and other animals, as well as vegetable fat. They are also present in the blood to enable the bidirectional transference of adipose fat and blood glucose from the liver, and are a major component of human skin oils (Wikipedia). De novo biosynthesis of triglycerides is also known as the phosphatidic acid pathway, and it is mainly associated with the liver and adipose tissue. All membrane-localized enzymes are coloured dark green in the image. First, dihydroxyacetone phosphate (or glycerone phosphate) from glycolysis is used by the cytosolic enzyme glycerol-3-phosphate dehydrogenase [NAD(+)] to synthesize sn-glycerol 3-phosphate. Second, the mitochondrial outer membrane enzyme glycerol-3-phosphate acyltransferase esterifies an acyl-group to the sn-1 position of sn-glycerol 3-phosphate to form 1-acyl-sn-glycerol 3-phosphate (lysophosphatidic acid or LPA). The next three steps are localized to the endoplasmic reticulum membrane. The enzyme 1-acyl-sn-glycerol-3-phosphate acyltransferase converts LPA into phosphatidic acid (1,2-diacyl-sn-glycerol 3-phosphate) by esterifying an acyl-group to the sn-2 position of the glycerol backbone. Next, magnesium-dependent phosphatidate phosphatase catalyzes the conversion of phosphatidic acid into diacylglycerol. Last, the enzyme diacylglycerol O-acyltransferase synthesizes triacylglycerol from diacylglycerol and a fatty acyl-CoA.

## Steps
1. NADH + Dihydroxyacetone phosphate + Hydrogen Ion => NAD + Glycerol 3-phosphate; catalysed by Glycerol-3-phosphate dehydrogenase [NAD(+)], cytoplasmic (Gpd1)
2. Palmityl-CoA + Glycerol 3-phosphate => Coenzyme A + LPA(16:0/0:0); catalysed by Glycerol-3-phosphate acyltransferase 1, mitochondrial (Gpam)
3. Transport: LPA(16:0/0:0) [Mitochondrial Outer Membrane] => LPA(16:0/0:0) [Endoplasmic Reticulum Membrane]
4. Clupanodonoyl-CoA + LPA(16:0/0:0) => Coenzyme A + PA(16:0/22:5(7Z,10Z,13Z,16Z,19Z)); catalysed by 1-acyl-sn-glycerol-3-phosphate acyltransferase beta (Agpat2)
5. PA(16:0/22:5(7Z,10Z,13Z,16Z,19Z)) + Water => DG(16:0/22:5(7Z,10Z,13Z,16Z,19Z)/0:0) + Phosphate; catalysed by Phosphatidate phosphatase LPIN1 (Lpin1)
6. Docosahexaenoyl-CoA + DG(16:0/22:5(7Z,10Z,13Z,16Z,19Z)/0:0) => Coenzyme A + TG(16:0/22:5(7Z,10Z,13Z,16Z,19Z)/22:6(4Z,7Z,10Z,13Z,16Z,19Z)); catalysed by Diacylglycerol O-acyltransferase 1 (Dgat1)

## Linked pathways
Glycolysis via Dihydroxyacetone phosphate

## Proteins
Diacylglycerol O-acyltransferase 1 (Dgat1, Q9Z2A7); Glycerol-3-phosphate acyltransferase 1, mitochondrial (Gpam, Q61586); Phosphatidate phosphatase LPIN1 (Lpin1, Q91ZP3); 1-acyl-sn-glycerol-3-phosphate acyltransferase beta (Agpat2, Q8K3K7); Glycerol-3-phosphate dehydrogenase [NAD(+)], cytoplasmic (Gpd1, P13707)

## Metabolites
Clupanodonoyl-CoA; Coenzyme A; DG(16:0/22:5(7Z,10Z,13Z,16Z,19Z)/0:0); Dihydroxyacetone phosphate; Docosahexaenoyl-CoA; Glycerol 3-phosphate; Hydrogen Ion; LPA(16:0/0:0); NAD; NADH; PA(16:0/22:5(7Z,10Z,13Z,16Z,19Z)); Palmityl-CoA; Phosphate; TG(16:0/22:5(7Z,10Z,13Z,16Z,19Z)/22:6(4Z,7Z,10Z,13Z,16Z,19Z)); Water

## References
PMID 8944226, PMID 3027100, PMID 3755721, PMID 3015943, PMID 11792863, PMID 11138012, PMID 16141072

Pathway: De Novo Triacylglycerol Biosynthesis TG(16:0/22:5(7Z,10Z,13Z,16Z,19Z)/22:6(4Z,7Z,10Z,13Z,16Z,19Z)) (SMP0065463, PW066473)